Pathway: Glycerophospholipid metabolism - Granulibacter bethesdensis CGDNIH1
KEGG pathway gbe00564
Organism: Granulibacter bethesdensis CGDNIH1 (Prokaryotes > Bacteria > Alphaproteobacteria > Granulibacter)
Genes are placed on KEGG's reference pathway by orthology. The organism may not use every step.
Class: Metabolism > Lipid metabolism

[Phosphatidylcholine (PC) biosynthesis, PE => PC (module M00091, complete in this genome)]
1. Phosphatidylethanolamine => Phosphatidyl-N-methylethanolamine. S-Adenosyl-L-methionine + Phosphatidylethanolamine <=> S-Adenosyl-L-homocysteine + Phosphatidyl-N-methylethanolamine (R02056, EC 2.1.1.17). Catalysed by phosphatidylethanolamine/phosphatidyl-N-methylethanolamine N-methyltransferase: GbCGDNIH1_0800, GbCGDNIH1_2260.
2. Phosphatidyl-N-methylethanolamine => Phosphatidyl-N-dimethylethanolamine. S-Adenosyl-L-methionine + Phosphatidyl-N-methylethanolamine <=> S-Adenosyl-L-homocysteine + Phosphatidyl-N-dimethylethanolamine (R03424, EC 2.1.1.71). Catalysed by phosphatidylethanolamine/phosphatidyl-N-methylethanolamine N-methyltransferase: GbCGDNIH1_0800, GbCGDNIH1_2260.
3. Phosphatidyl-N-dimethylethanolamine => Phosphatidylcholine. S-Adenosyl-L-methionine + Phosphatidyl-N-dimethylethanolamine <=> S-Adenosyl-L-homocysteine + Phosphatidylcholine (R01320, EC 2.1.1.71). Catalysed by phosphatidylethanolamine/phosphatidyl-N-methylethanolamine N-methyltransferase: GbCGDNIH1_0800, GbCGDNIH1_2260.

[Phosphatidylethanolamine (PE) biosynthesis, PA => PS => PE (module M00093, complete in this genome)]
1. Phosphatidate => CDP-diacylglycerol. CTP + Phosphatidate <=> Diphosphate + CDP-diacylglycerol (R01799, EC 2.7.7.41). Catalysed by phosphatidate cytidylyltransferase: GbCGDNIH1_0937.
2. CDP-diacylglycerol => Phosphatidylserine. CDP-diacylglycerol + L-Serine <=> CMP + Phosphatidylserine (R01800, EC 2.7.8.8). Catalysed by CDP-diacylglycerol---serine O-phosphatidyltransferase: GbCGDNIH1_0342.
3. Phosphatidylserine => Phosphatidylethanolamine. Phosphatidylserine <=> Phosphatidylethanolamine + CO2 (R02055, EC 4.1.1.65). Catalysed by phosphatidylserine decarboxylase: GbCGDNIH1_0341.

[Further reactions]
* sn-Glycerol 3-phosphate <=> Glycerone phosphate. sn-Glycerol 3-phosphate + NAD+ <=> Glycerone phosphate + NADH + H+ (R00842, EC 1.1.1.94). Catalysed by glycerol-3-phosphate dehydrogenase (NAD(P)+): GbCGDNIH1_2427.
* 1-Acyl-sn-glycerol 3-phosphate => Phosphatidate. Phosphatidate + CoA <=> 1-Acyl-sn-glycerol 3-phosphate + Acyl-CoA (R02241, EC 2.3.1.51). Catalysed by 1-acyl-sn-glycerol-3-phosphate acyltransferase: GbCGDNIH1_0134.
* sn-Glycerol 3-phosphate <=> Glycerone phosphate. sn-Glycerol 3-phosphate + NADP+ <=> Glycerone phosphate + NADPH + H+ (R00844, EC 1.1.1.94). Catalysed by glycerol-3-phosphate dehydrogenase (NAD(P)+): GbCGDNIH1_2427.
* sn-Glycerol 3-phosphate => 1-Acyl-sn-glycerol 3-phosphate. Acyl phosphate + sn-Glycerol 3-phosphate <=> 1-Acyl-sn-glycerol 3-phosphate + Orthophosphate (R12241, EC 2.3.1.275). Catalysed by acyl phosphate:glycerol-3-phosphate acyltransferase: GbCGDNIH1_0806.
* Ethanolamine <=> Acetaldehyde. Ethanolamine <=> Acetaldehyde + Ammonia (R00749, EC 4.3.1.7). Catalysed by ethanolamine ammonia-lyase large subunit: GbCGDNIH1_1891; ethanolamine ammonia-lyase small subunit: GbCGDNIH1_1892.
* 2-Acyl-sn-glycero-3-phosphoethanolamine => Phosphatidylethanolamine. Acyl-[acyl-carrier protein] + 2-Acyl-sn-glycero-3-phosphoethanolamine <=> Acyl-carrier protein + Phosphatidylethanolamine (R04864, EC 2.3.1.40). Catalysed by acyl-[acyl-carrier-protein]-phospholipid O-acyltransferase / long-chain-fatty-acid--[acyl-carrier-protein] ligase: GbCGDNIH1_2359.
* CDP-diacylglycerol => Phosphatidylglycerophosphate. CDP-diacylglycerol + sn-Glycerol 3-phosphate <=> CMP + Phosphatidylglycerophosphate (R01801, EC 2.7.8.5). Catalysed by CDP-diacylglycerol---glycerol-3-phosphate 3-phosphatidyltransferase: GbCGDNIH1_2083.
* Phosphatidylglycerophosphate => Phosphatidylglycerol. Phosphatidylglycerophosphate + H2O <=> Phosphatidylglycerol + Orthophosphate (R02029, EC 3.1.3.27). Catalysed by phosphatidylglycerophosphatase A: GbCGDNIH1_1193.
* CDP-diacylglycerol + Phosphatidylglycerol => Cardiolipin. Phosphatidylglycerol + CDP-diacylglycerol <=> Cardiolipin + CMP (R02030, EC 2.7.8.41). Catalysed by cardiolipin synthase (CMP-forming): GbCGDNIH1_2036.

[Compounds on the reference map, across all species]
Acyl-CoA; Acetaldehyde; sn-Glycerol 3-phosphate; Glycerone phosphate; Choline; Phosphatidylcholine; Ethanolamine; CDP-diacylglycerol; CDP-choline; Phosphatidylglycerol; Ethanolamine phosphate; Phosphatidylethanolamine; Phosphatidate; CDP-glycerol; CDP-ethanolamine; Choline phosphate; sn-Glycerol 1-phosphate; 1,2-Diacyl-sn-glycerol; sn-Glycero-3-phosphocholine; 1-Acyl-sn-glycerol 3-phosphate; 1-Phosphatidyl-D-myo-inositol; N-Methylethanolamine phosphate; sn-Glycero-3-phosphoethanolamine; Phosphatidyl-N-methylethanolamine; Acetylcholine; Phosphatidylserine; Acylglycerone phosphate; 1-Acylglycerophosphoinositol; L-Serine-phosphoethanolamine; Phosphatidylglycerophosphate; 2-Acyl-sn-glycerol 3-phosphate; 1-Acyl-sn-glycero-3-phosphocholine; 2-Acyl-sn-glycero-3-phosphocholine; Phosphatidyl-N-dimethylethanolamine; 1-Acyl-sn-glycero-3-phosphoethanolamine; 3-(O-Geranylgeranyl)-sn-glycerol 1-phosphate; 2,3-Bis-(O-geranylgeranyl)-sn-glycerol 1-phosphate; 2-Acyl-sn-glycero-3-phosphoethanolamine; 2-Acyl-sn-glycero-3-phosphoserine; Aminoacyl-phosphatidylglycerol; Cardiolipin; Triethanolamine; Diethanolamine; Phosphodimethylethanolamine; CDP-2,3-bis-(O-geranylgeranyl)-sn-glycerol; 1-Acyl-sn-glycero-3-phosphoserine; 1-Acyl-sn-glycero-3-phosphoglycerol; Monolysocardiolipin; Diacylglycerylhomoserine; Diacylglyceryl-N,N,N-trimethylhomoserine; 2,3-Bis-(O-geranylgeranyl)-sn-glycero-1-phospho-L-serine; 2,3-Bis-(O-phytanyl)-sn-glycerol 1-phosphate

[Modules complete in this genome]
* Phosphatidylcholine (PC) biosynthesis, PE => PC (M00091)
* Phosphatidylethanolamine (PE) biosynthesis, PA => PS => PE (M00093)
